A KEGG organism pathway
Organism: Corynebacterium glutamicum SCgG1 (Prokaryotes > Bacteria > Actinomycetota > Corynebacterium)
Genes are placed on KEGG's reference pathway by orthology. The organism may not use every step.

Reaction sequence 1 (genes listed for only part of it):
1. D-Glucose 1-phosphate => ADP-glucose. ATP + D-Glucose 1-phosphate <=> Diphosphate + ADP-glucose (R00948, EC 2.7.7.27). Catalysed by glucose-1-phosphate adenylyltransferase: glgC (C624_06430).
2. ADP-glucose => Amylose. Reaction R02421. No gene is listed for this step.
3. Amylose <=> Starch (R02110, EC 2.4.1.18). Catalysed by 1,4-alpha-glucan branching enzyme: C624_06940.
4. Starch => Maltodextrin. Starch + n H2O <=> (n+1) Maltodextrin (R11261, EC 3.2.1.68). Catalysed by isoamylase: C624_10190.
5. Maltodextrin <=> 1-alpha-D-[(1->4)-alpha-D-Glucosyl](n-1)-alpha-D-glucopyranoside (R01824, EC 5.4.99.15). Catalysed by (1->4)-alpha-D-glucan 1-alpha-D-glucosylmutase: C624_10245.
6. 1-alpha-D-[(1->4)-alpha-D-Glucosyl](n-1)-alpha-D-glucopyranoside => alpha,alpha-Trehalose. 1-alpha-D-[(1->4)-alpha-D-Glucosyl](n-1)-alpha-D-glucopyranoside + H2O <=> alpha,alpha-Trehalose + Maltodextrin (R11256, EC 3.2.1.141). Catalysed by maltooligosyltrehalose trehalohydrolase: C624_10280.

Reaction sequence 2:
1. Starch => D-Glucose 1-phosphate. Starch + Orthophosphate <=> Amylose + D-Glucose 1-phosphate (R02111, EC 2.4.1.1). Catalysed by glycogen phosphorylase: C624_07355, C624_10090; 4-alpha-glucanotransferase: C624_11100.
2. D-Glucose 1-phosphate <=> D-Glucose 6-phosphate (R08639, EC 5.4.2.2). Catalysed by phosphoglucomutase: C624_12480.

Further reactions:
* D-Glucose 1-phosphate => UDP-glucose. UTP + D-Glucose 1-phosphate <=> Diphosphate + UDP-glucose (R00289, EC 2.7.7.9). Catalysed by UTP--glucose-1-phosphate uridylyltransferase: C624_02205, C624_05320.
* D-Glucose => D-Glucose 6-phosphate. ATP + D-Glucose <=> ADP + D-Glucose 6-phosphate (R00299, EC 2.7.1.2). Catalysed by glucokinase: C624_10580, C624_13015.
* D-Glucose 6-phosphate <=> D-Fructose 6-phosphate (R00771, EC 5.3.1.9). Catalysed by glucose-6-phosphate isomerase: pgi (C624_05175).
* UDP-glucose + D-Glucose 6-phosphate => alpha,alpha'-Trehalose 6-phosphate. UDP-glucose + alpha-D-Glucose 6-phosphate <=> UDP + alpha,alpha'-Trehalose 6-phosphate (R02737, EC 2.4.1.15). Catalysed by trehalose 6-phosphate synthase: C624_12910.
* alpha,alpha'-Trehalose 6-phosphate => alpha,alpha-Trehalose. alpha,alpha'-Trehalose 6-phosphate + H2O <=> alpha,alpha-Trehalose + Orthophosphate (R02778, EC 3.1.3.12). Catalysed by trehalose 6-phosphate phosphatase: C624_12920.
* D-Glucose 1-phosphate + ADP-glucose => alpha-Maltose 1-phosphate. ADP-glucose + D-Glucose 1-phosphate <=> ADP + alpha-Maltose 1-phosphate (R11530, EC 2.4.1.342). Catalysed by alpha-maltose-1-phosphate synthase: C624_00140, C624_06425.
* alpha-Maltose 1-phosphate => Amylose. alpha-Maltose 1-phosphate + Amylose(n) <=> Orthophosphate + Amylose(n+2) (R09994, EC 2.4.99.16). Catalysed by starch synthase (maltosyl-transferring): C624_06945.
* Cellobiose => D-Glucose. Cellobiose + H2O <=> 2 D-Glucose (R00306, EC 3.2.1.21). Catalysed by beta-glucosidase: C624_01965.
* 6-Phospho-beta-D-glucosyl-(1,4)-D-glucose => D-Glucose 6-phosphate + D-Glucose. 6-Phospho-beta-D-glucosyl-(1,4)-D-glucose + H2O <=> D-Glucose + D-Glucose 6-phosphate (R00839, EC 3.2.1.86). Catalysed by 6-phospho-beta-glucosidase: C624_13290, C624_13915.
* Cellodextrin => Cellobiose + D-Glucose. Cellodextrin + (n-2) H2O <=> (n-2) D-Glucose + Cellobiose (R02887, EC 3.2.1.21). Catalysed by beta-glucosidase: C624_01965.
* Starch <=> Dextrin + Maltose (R02112, EC 3.2.1.1). Catalysed by maltose alpha-D-glucosyltransferase / alpha-amylase: C624_11130.
* Maltose <=> alpha,alpha-Trehalose (R01557, EC 5.4.99.16). Catalysed by maltose alpha-D-glucosyltransferase / alpha-amylase: C624_11130.
* Maltose => D-Glucose + Amylose. Amylose + n D-Glucose <=> n Maltose (R05196, EC 2.4.1.25). Catalysed by 4-alpha-glucanotransferase: C624_11100.
* Maltose => alpha-Maltose 1-phosphate. ATP + Maltose <=> ADP + alpha-Maltose 1-phosphate (R09945, EC 2.7.1.175). Catalysed by maltokinase: C624_11135.
* Maltodextrin => Maltose. Maltodextrin + H2O <=> Maltose (R11262, EC 3.2.1.1). Catalysed by maltose alpha-D-glucosyltransferase / alpha-amylase: C624_11130.
* Sucrose => D-Glucose + D-Fructose. Sucrose + H2O <=> D-Fructose + D-Glucose (R00801, EC 3.2.1.26). Catalysed by beta-fructofuranosidase: C624_06420, C624_12995.
* Sucrose => Sucrose 6-phosphate. Sucrose + Protein N(pi)-phospho-L-histidine <=> Sucrose 6-phosphate + Protein histidine (R00811, EC 2.7.1.211). Catalysed by sucrose PTS system EIIBCA or EIIBC component: C624_12990.
* Sucrose 6-phosphate => D-Fructose + D-Glucose 6-phosphate. Sucrose 6-phosphate + H2O <=> D-Fructose + D-Glucose 6-phosphate (R03921, EC 3.2.1.26). Catalysed by beta-fructofuranosidase: C624_06420, C624_12995.
* beta-D-Glucoside => D-Glucose. beta-D-Glucoside + H2O <=> D-Glucose + ROH (R03527, EC 3.2.1.21). Catalysed by beta-glucosidase: C624_01965.

Name of this pathway: Starch and sucrose metabolism - Corynebacterium glutamicum SCgG1
KEGG pathway cgs00500
Class: Metabolism > Carbohydrate metabolism
